De Novo Triacylglycerol Biosynthesis TG(20:0/i-16:0/a-17:0) (SMP0034200, PW035102)

Organism: Homo sapiens
Category: Metabolic

Steps
1. NADH + Dihydroxyacetone phosphate + Hydrogen Ion => NAD + Glycerol 3-phosphate; catalyst: Glycerol-3-phosphate dehydrogenase [NAD(+)], cytoplasmic (GPD1)
2. Eicosanoyl-CoA + Glycerol 3-phosphate => Coenzyme A + LPA(20:0/0:0); catalyst: Glycerol-3-phosphate acyltransferase 1, mitochondrial (GPAM)
3. LPA(20:0/0:0) + Isohexadecanoyl-CoA => Coenzyme A + PA(20:0/i-16:0); catalyst: 1-acyl-sn-glycerol-3-phosphate acyltransferase alpha (AGPAT1)
4. PA(20:0/i-16:0) + Water => DG(20:0/i-16:0/0:0) + Phosphate; catalyst: Phosphatidate phosphatase LPIN1 (LPIN1)
5. Anteisoheptadecanoyl-CoA + DG(20:0/i-16:0/0:0) => Coenzyme A + TG(20:0/i-16:0/a-17:0); catalyst: Diacylglycerol O-acyltransferase 1 (DGAT1)

Linked pathways
Glycolysis via Dihydroxyacetone phosphate

Proteins
Glycerol-3-phosphate acyltransferase 1, mitochondrial (GPAM, Q9HCL2); Glycerol-3-phosphate dehydrogenase [NAD(+)], cytoplasmic (GPD1, P21695); 1-acyl-sn-glycerol-3-phosphate acyltransferase alpha (AGPAT1, Q99943); Diacylglycerol O-acyltransferase 1 (DGAT1, O75907); Phosphatidate phosphatase LPIN1 (LPIN1, Q14693)

Metabolites
Anteisoheptadecanoyl-CoA; Coenzyme A; DG(20:0/i-16:0/0:0); Dihydroxyacetone phosphate; Eicosanoyl-CoA; Glycerol 3-phosphate; Hydrogen Ion; Isohexadecanoyl-CoA; LPA(20:0/0:0); NAD; NADH; PA(20:0/i-16:0); Phosphate; TG(20:0/i-16:0/a-17:0); Water

Summary
A triglyceride (TG, triacylglycerol, TAG, or triacylglyceride) is an ester derived from glycerol and three fatty acids. Triglycerides are the main constituents of body fat in humans and other animals, as well as vegetable fat. They are also present in the blood to enable the bidirectional transference of adipose fat and blood glucose from the liver, and are a major component of human skin oils. (Wikipedia) De novo biosynthesis of triglycerides is also known as the phosphatidic acid pathway, and it is mainly associated with the liver and adipose tissue. All membrane-localized enzymes are coloured dark green in the image. First, dihydroxyacetone phosphate (or glycerone phosphate) from glycolysis is used by the cytosolic enzyme glycerol-3-phosphate dehydrogenase [NAD(+)] to synthesize sn-glycerol 3-phosphate. Second, the mitochondrial outer membrane enzyme glycerol-3-phosphate acyltransferase esterifies an acyl-group to the sn-1 position of sn-glycerol 3-phosphate to form 1-acyl-sn-glycerol 3-phosphate (lysophosphatidic acid or LPA). The next three steps are localized to the endoplasmic reticulum membrane. The enzyme 1-acyl-sn-glycerol-3-phosphate acyltransferase converts LPA into phosphatidic acid (1,2-diacyl-sn-glycerol 3-phosphate) by esterifying an acyl-group to the sn-2 position of the glycerol backbone. Next, magnesium-dependent phosphatidate phosphatase catalyzes the conversion of phosphatidic acid into diacylglycerol. Last, the enzyme diacylglycerol O-acyltransferase synthesizes triacylglycerol from diacylglycerol and a fatty acyl-CoA.

References
PMID 18238778, PMID 21873652, PMID 16214399, PMID 8944226, PMID 24549054, PMID 7772607, PMID 14702039, PMID 17974005